A KEGG organism pathway
Organism: Staphylococcus aureus 08BA02176 (LA-MRSA) (Prokaryotes > Bacteria > Bacilli > Staphylococcus)
The steps and any description are KEGG's general ones. This genome's genes are matched to them by orthology.

[Reaction sequence 1 (genes listed for only part of it)]
(1) L-Aspartate => 4-Phospho-L-aspartate. ATP + L-Aspartate <=> ADP + 4-Phospho-L-aspartate (R00480, EC 2.7.2.4). Catalysed by aspartate kinase: C248_1361, lysC (C248_1432).
(2) 4-Phospho-L-aspartate => L-Aspartate 4-semialdehyde. L-Aspartate 4-semialdehyde + Orthophosphate + NADP+ <=> 4-Phospho-L-aspartate + NADPH + H+ (R02291, EC 1.2.1.11). Catalysed by aspartate-semialdehyde dehydrogenase: asd (C248_1433).
(3) L-Aspartate 4-semialdehyde <=> L-Homoserine. L-Homoserine + NAD+ <=> L-Aspartate 4-semialdehyde + NADH + H+ (R01773, EC 1.1.1.3). Catalysed by homoserine dehydrogenase: C248_1363. Alternatively: L-Homoserine + NADP+ <=> L-Aspartate 4-semialdehyde + NADPH + H+ (R01775, EC 1.1.1.3). Catalysed by homoserine dehydrogenase: C248_1363.
(4) L-Homoserine <=> O-Succinyl-L-homoserine. Succinyl-CoA + L-Homoserine <=> CoA + O-Succinyl-L-homoserine (R01777, EC 2.3.1.46). Catalysed by homoserine O-acetyltransferase/O-succinyltransferase: C248_0012.
(5) O-Succinyl-L-homoserine => L-Cystathionine. O-Succinyl-L-homoserine + L-Cysteine <=> L-Cystathionine + Succinate (R03260, EC 2.5.1.48). Catalysed by cystathionine gamma-synthase: C248_0415.
(6) From the product of step 3: L-Homoserine => O-Phospho-L-homoserine. ATP + L-Homoserine <=> ADP + O-Phospho-L-homoserine (R01771, EC 2.7.1.39). Catalysed by homoserine kinase: thrB (C248_1365).
(7) O-Phospho-L-homoserine => L-Cystathionine. Reaction R13363. No gene is listed for this step.
(8) L-Cystathionine => L-Homocysteine. L-Cystathionine + H2O <=> L-Homocysteine + Ammonia + Pyruvate (R01286, EC 4.4.1.13). Catalysed by cysteine-S-conjugate beta-lyase: C248_0414.
(9) L-Homocysteine => L-Methionine. 5-Methyltetrahydrofolate + L-Homocysteine <=> Tetrahydrofolate + L-Methionine (R00946, EC 2.1.1.13). Catalysed by methionine synthase / methylenetetrahydrofolate reductase (NADH): C248_0413. Alternatively: 5-Methyltetrahydropteroyltri-L-glutamate + L-Homocysteine <=> Tetrahydropteroyltri-L-glutamate + L-Methionine (R04405, EC 2.1.1.14). Catalysed by 5-methyltetrahydropteroyltriglutamate--homocysteine methyltransferase: metE (C248_0412).

[Reaction sequence 2]
(1) L-Serine <=> O-Acetyl-L-serine. L-Serine + Acetyl-CoA <=> O-Acetyl-L-serine + CoA (R00586, EC 2.3.1.30). Catalysed by serine O-acetyltransferase: cysE (C248_0602).
(2) O-Acetyl-L-serine + Hydrogen sulfide => L-Cysteine. O-Acetyl-L-serine + Hydrogen sulfide <=> L-Cysteine + Acetate (R00897, EC 2.5.1.47). Catalysed by cysteine synthase: cysK (C248_0569).

[Reaction sequence 3 (genes listed for only part of it)]
(1) L-Methionine => S-Adenosyl-L-methionine. Orthophosphate + Diphosphate + S-Adenosyl-L-methionine <=> ATP + L-Methionine + H2O (R00177, EC 2.5.1.6). Catalysed by S-adenosylmethionine synthetase: C248_1834.
(2) S-Adenosyl-L-methionine => S-Adenosyl-L-homocysteine. Reaction R10404. No gene is listed for this step.
(3) S-Adenosyl-L-homocysteine => S-Ribosyl-L-homocysteine. S-Adenosyl-L-homocysteine + H2O <=> S-Ribosyl-L-homocysteine + Adenine (R00194, EC 3.2.2.9). Catalysed by adenosylhomocysteine nucleosidase: pfs (C248_1641).
(4) S-Ribosyl-L-homocysteine => L-Homocysteine. S-Ribosyl-L-homocysteine <=> (S)-4,5-Dihydroxypentane-2,3-dione + L-Homocysteine (R01291, EC 4.4.1.21). Catalysed by S-ribosylhomocysteine lyase: luxS (C248_2149).
(5) L-Homocysteine => L-Cystathionine. O-Acetyl-L-serine + L-Homocysteine <=> L-Cystathionine + Acetate (R10305, EC 2.5.1.134). Catalysed by cystathionine beta-synthase (O-acetyl-L-serine): C248_0509.
(6) L-Cystathionine <=> L-Cysteine. L-Cystathionine + H2O <=> L-Cysteine + Ammonia + 2-Oxobutanoate (R01001, EC 4.4.1.1). Catalysed by cystathionine gamma-lyase / homocysteine desulfhydrase: C248_0510.

[Further reactions]
5'-Methylthioadenosine => 5-Methylthio-D-ribose. 5'-Methylthioadenosine + H2O <=> Adenine + 5-Methylthio-D-ribose (R01401, EC 3.2.2.9). Catalysed by adenosylhomocysteine nucleosidase: pfs.
5'-Methylthioadenosine => S-Methyl-5-thio-D-ribose 1-phosphate. 5'-Methylthioadenosine + Orthophosphate <=> Adenine + S-Methyl-5-thio-D-ribose 1-phosphate (R01402, EC 2.4.2.28). Catalysed by purine-nucleoside/S-methyl-5'-thioadenosine phosphorylase / adenosine deaminase: C248_1216.
4-Methylthio-2-oxobutanoic acid <=> L-Methionine. L-Glutamine + 4-Methylthio-2-oxobutanoic acid <=> 2-Oxoglutaramate + L-Methionine (R12507, EC 2.6.1.117). Catalysed by L-glutamine---4-(methylsulfanyl)-2-oxobutanoate aminotransferase: C248_2618.
S-Adenosyl-L-methionine => S-Adenosyl-L-homocysteine. S-Adenosyl-L-methionine + DNA cytosine <=> S-Adenosyl-L-homocysteine + 5-Methylcytosine in DNA (R04858, EC 2.1.1.37). Catalysed by DNA (cytosine-5)-methyltransferase 1: dcm (C248_2547).
L-Homoserine => O-Acetyl-L-homoserine. Acetyl-CoA + L-Homoserine <=> CoA + O-Acetyl-L-homoserine (R01776, EC 2.3.1.31). Catalysed by homoserine O-acetyltransferase/O-succinyltransferase: C248_0012.
O-Acetyl-L-homoserine => L-Homocysteine. O-Acetyl-L-homoserine + Thiosulfate + Thioredoxin + H+ <=> L-Homocysteine + Sulfite + Thioredoxin disulfide + Acetate (R02026). Catalysed by cystathionine gamma-synthase: C248_0415.
O-Acetyl-L-homoserine => L-Cystathionine. O-Acetyl-L-homoserine + L-Cysteine <=> L-Cystathionine + Acetate (R03217, EC 2.5.1.48). Catalysed by cystathionine gamma-synthase: C248_0415.
O-Succinyl-L-homoserine => 2-Oxobutanoate. O-Succinyl-L-homoserine + H2O <=> 2-Oxobutanoate + Succinate + Ammonia (R00999, EC 2.5.1.48). Catalysed by cystathionine gamma-synthase: C248_0415.
2-Oxobutanoate <=> (S)-2-Aminobutanoate. (S)-2-Aminobutanoate + 2-Oxoglutarate <=> 2-Oxobutanoate + L-Glutamate (R10991, EC 2.6.1.42). Catalysed by branched-chain amino acid aminotransferase: C248_0629.
O-Succinyl-L-homoserine => L-Homocysteine. O-Succinyl-L-homoserine + Hydrogen sulfide <=> L-Homocysteine + Succinate (R01288, EC 2.5.1.48). Catalysed by cystathionine gamma-synthase: C248_0415.
L-Cysteine <=> Pyruvate. L-Cysteine + H2O <=> Hydrogen sulfide + Pyruvate + Ammonia (R00782, EC 4.4.1.1, 4.4.1.13). Catalysed by cysteine-S-conjugate beta-lyase: C248_0414; cystathionine gamma-lyase / homocysteine desulfhydrase: C248_0510.
Mercaptopyruvate => 3-Mercaptolactate. 3-Mercaptolactate + NAD+ <=> Mercaptopyruvate + NADH + H+ (R03104, EC 1.1.1.27). Catalysed by L-lactate dehydrogenase: ldh1 (C248_0226), ldh2 (C248_2661).
L-Cystine => Thiocysteine. L-Cystine + H2O <=> Pyruvate + Ammonia + Thiocysteine (R02408, EC 4.4.1.1, 4.4.1.13). Catalysed by cysteine-S-conjugate beta-lyase: C248_0414; cystathionine gamma-lyase / homocysteine desulfhydrase: C248_0510.
L-Serine => Dehydroalanine. L-Serine <=> Dehydroalanine + H2O (R00590, EC 4.3.1.17). Catalysed by L-serine dehydratase: C248_2589, C248_2588.
3-Phosphonooxypyruvate <=> 3-Phospho-D-glycerate. 3-Phospho-D-glycerate + NAD+ <=> 3-Phosphonooxypyruvate + NADH + H+ (R01513, EC 1.1.1.95). Catalysed by D-3-phosphoglycerate dehydrogenase / 2-oxoglutarate reductase: C248_1764.
O-Phospho-L-serine => L-Cysteine. O-Phospho-L-serine + Hydrogen sulfide <=> L-Cysteine + Orthophosphate (R07274, EC 2.5.1.47). Catalysed by cysteine synthase: cysK.
L-Methionine S-oxide => L-Methionine. L-Methionine + Thioredoxin disulfide + H2O <=> L-Methionine S-oxide + Thioredoxin (R02025, EC 1.8.4.14). Catalysed by L-methionine (R)-S-oxide reductase: C248_1759.

Name of this pathway: Cysteine and methionine metabolism - Staphylococcus aureus 08BA02176 (LA-MRSA)
KEGG pathway saub00270
Class: Metabolism > Amino acid metabolism

[Modules complete in this genome]
Cysteine biosynthesis, serine => cysteine (M00021)
Methionine biosynthesis, aspartate => homoserine => methionine (M00017)
